One subsystem of MD3 (SystemsBioinformatics/pub-data), a genome-scale metabolic model of an organism or community that the file does not name: 13 reactions and 4 genes.

1. Adenylate kinase, EC 2.7.4.3
   AMP + ATP <=> 2 ADP  (cytosol)
   Genes: BP2769

2. Adentylate kinase (GTP), EC 2.7.4.10, 2.7.4.4
   AMP + GTP <=> ADP + GDP  (cytosol)
   Genes: BP2769

3. Adentylate kinase (ITP)
   AMP + ITP <=> ADP + IDP  (cytosol)
   Genes: BP2769

4. Adenosine kinase, EC 2.7.1.20, 2.7.1.74
   Adenosine + ATP => ADP + AMP + H+  (cytosol)
   Genes: BP2769

5. Adenylate kinase
   CMP + CTP C9H12N3O14P3 <=> 2 CDP  (cytosol)
   Genes: BP2769

6. Adenylate kinase
   CTP C9H12N3O14P3 + DCMP <=> CDP + DCDP  (cytosol)
   Genes: BP2769

7. Deoxyadenylate kinase, EC 2.7.4.11, 2.7.4.13, 2.7.4.3
   ATP + DAMP <=> ADP + DADP  (cytosol)
   Genes: BP2769

8. Deoxyadenylate kinase, EC 2.7.4.11, 2.7.4.13, 2.7.4.3
   ATP + DAMP <=> ADP + DADP  (cytosol)
   Genes: BP2769

9. Adenylate kinase
   DTMP + Ttp <=> DTDP + Tdp  (cytosol)
   Genes: BP2769

10. Adenylate kinase
   Trimetaphosphate P3O9 + Ttp <=> 2 Tdp  (cytosol)
   Genes: BP2769

11. Iron transporter
   Iron [extracellular space] <=> Iron [periplasm]
   Genes: BP3339 and BP3340

12. Iron transporter
   Iron [periplasm] <=> Iron [cytosol]
   Genes: BP3339 and BP3340

13. Palmitoleoyl acyltransferase to penta-acyl KDO2 lipid A
   Cis-hexadec-9-enoyl-[acyl-carrier protein] (n-C16:1) + KDO2-(lauroyl)-lipid4 <=> Acyl carrier protein + KDO2-(lauroyl)-(hexadecenoic)-lipid4  (cytosol)
   Genes: BP3073

Subsystem: MetaDraft reactions bigg2-ype